Phenylobacterium-zucineum (paromita98/RECONSTRUCTION-OF-GENOME-SCALE-METABOLIC-MODEL): L-arabinose degradation III
Organism: Phenylobacterium zucineum
3 reactions and 8 genes.

- H2O + NADP + 2,5-Dioxopentanoate <=> 2 H+ + 2-Oxoglutarate + NADPH in the cytosol. 2,5-dioxopentanoate:NADP+ 5-oxidoreductase (EC 1.2.1.3, 1.1.1.70), encoded by NC_011144_1_1133377_1131989 or NC_011144_1_1842043_1843404 or NC_011144_1_2233759_2232326 or NC_011144_1_2827533_2826115 or NC_011144_1_3263137_3261725.
- H2O + L-Arabinono-1,4-lactone <=> H+ + L-Arabinonate in the cytosol. L-Arabinono-1,4-lactone lactonohydrolase (EC 3.1.1.15), no gene assigned.
- L-Arabinonate => H2O + 2-Dehydro-3-deoxy-L-pentonate in the cytosol. L-Arabinonate hydro-lyase (EC 4.2.1.25), encoded by NC_011144_1_2209983_2208304 or NC_011144_1_2320836_2319124 or NC_011144_1_2824510_2822720.

Genes: NC_011144_1_1133377_1131989, NC_011144_1_1842043_1843404, NC_011144_1_2233759_2232326, NC_011144_1_2827533_2826115, NC_011144_1_3263137_3261725, NC_011144_1_2209983_2208304, NC_011144_1_2320836_2319124, NC_011144_1_2824510_2822720